# Cardiolipin Biosynthesis CL(i-12:0/16:0/18:2(9Z,11Z)/21:0) (SMP0686040)

Organism: Rattus norvegicus
Category: Metabolite Pathway / Metabolic
Propagated by homology from SMP0235194

## Description
Cardiolipin (CL) is an important component of the inner mitochondrial membrane where it constitutes about 20% of the total lipid composition. It is essential for the optimal function of numerous enzymes that are involved in mitochondrial energy metabolism (Wikipedia). Cardiolipin biosynthesis occurs mainly in the mitochondria, but there also exists an alternative synthesis route for CDP-diacylglycerol that takes place in the endoplasmic reticulum. This second route may supplement this pathway. All membrane-localized enzymes are coloured dark green in the image. First, dihydroxyacetone phosphate (or glycerone phosphate) from glycolysis is used by the cytosolic enzyme glycerol-3-phosphate dehydrogenase [NAD(+)] to synthesize sn-glycerol 3-phosphate. Second, the mitochondrial outer membrane enzyme glycerol-3-phosphate acyltransferase esterifies an acyl-group to the sn-1 position of sn-glycerol 3-phosphate to form 1-acyl-sn-glycerol 3-phosphate (lysophosphatidic acid or LPA). Third, the enzyme 1-acyl-sn-glycerol-3-phosphate acyltransferase converts LPA into phosphatidic acid (PA or 1,2-diacyl-sn-glycerol 3-phosphate) by esterifying an acyl-group to the sn-2 position of the glycerol backbone. PA is then transferred to the inner mitochondrial membrane to continue cardiolipin synthesis. Fourth, magnesium-dependent phosphatidate cytidylyltransferase catalyzes the conversion of PA into CDP-diacylglycerol. Fifth, CDP-diacylglycerol--glycerol-3-phosphate 3-phosphatidyltransferase synthesizes phosphatidylglycerophosphate (PGP). Sixth, phosphatidylglycerophosphatase and protein-tyrosine phosphatase dephosphorylates PGP to form phosphatidylglycerol (PG). Last, cardiolipin synthase catalyzes the synthesis of cardiolipin by transferring a phosphatidyl group from a second CDP-diacylglycerol to PG. It requires a divalent metal cation cofactor.

## References
PMID 15057822, PMID 22673903, PMID 15489334, PMID 15632090